One subsystem of Lactobacillus plantarum strain CIF17A2 (Tjmoutinho/Lactobacillus), a genome-scale metabolic model of Lactiplantibacillus plantarum: 3 reactions and 2 genes.
The model file names no subsystems; reactions are grouped by the subsystem or pathway that their identifiers have in BiGG, VMH, KEGG or MetaCyc, so a group may be only a fragment of its pathway.

1. Acylamide aminohydrolase, EC 3.5.1.4
   H2O + Benzamide → NH3 + Benzoate  (cytosol)
   Genes: 1590_._341_._peg_._2019

2. rxn03721, EC 3.1.8.1
   H2O + DNTP ⇌ H+ + PNP + DETP  (cytosol)
   Genes: 1590_._341_._peg_._1124

3. rxn03837, EC 3.1.8.1
   H2O + Paraoxon ⇌ H+ + PNP + Diethylphosphoric acid  (cytosol)
   Genes: 1590_._341_._peg_._1124

Genes: 1590_._341_._peg_._2019, 1590_._341_._peg_._1124

Subsystem: Aminobenzoate degradation